Phospholipid Biosynthesis CL(10:0/10:0/10:0/10:0) (SMP0646903)

Organism: Bacteroides sp. D20
Category: Metabolite Pathway / Metabolic
Propagated by homology from SMP0001758

Summary
Phospholipids are membrane components in E. coli. The major phospholipids of E. coli are phosphatidylethanolamine, phosphatidylglycerol, and cardiolipin. All phospholipids contain sn-glycerol-3-phosphate esterified with fatty acids at the sn-1 and sn-2 positions. The reaction starts from a glycerone phosphate (dihydroxyacetone phosphate) produced in glycolysis. The glycerone phosphate is transformed into an sn-glycerol 3-phosphate (glycerol 3 phosphate) by NADPH-driven glycerol-3-phosphate dehydrogenase. sn-Glycerol 3-phosphate is transformed to a 1-acyl-sn-glycerol 3-phosphate (lysophosphatidic acid). This can be achieved by an sn-glycerol-3-phosphate acyltransferase that interacts either with a long-chain acyl-CoA or with an acyl-[acp]. The 1-acyl-sn-glycerol 3-phosphate is transformed into a 1,2-diacyl-sn-glycerol 3-phosphate (phosphatidic acid) through a 1-acylglycerol-3-phosphate O-acyltransferase. This compound is then converted into a CPD-diacylglycerol through a CTP phosphatidate cytididyltransferase. CPD-diacylglycerol can be transformed either into an L-1-phosphatidylserine or an L-1-phosphatidylglycerol-phosphate through a phosphatidylserine synthase or a phosphatidylglycerophosphate synthase, respectively. The L-1-phosphatidylserine transforms into L-1-phosphatidylethanolamine through a phosphatidylserine decarboxylase. On the other hand, L-1-phosphatidylglycerol-phosphate gets transformed into an L-1-phosphatidyl-glycerol through a phosphatidylglycerophosphatase. These 2 products combine to produce a cardiolipin and an ethanolamine. The L-1 phosphatidyl-glycerol can also interact with cardiolipin synthase resulting in a glycerol and a cardiolipin.